akk_GCF_023516715.1 (Zhangjyfree/fast-mic-manuscript): PWY-8425
Organism: an organism or community that the file does not name
9 reactions and 1 gene.

1. (3R)-3-Hydroxyacyl-CoA:NADP+ oxidoreductase, EC 1.1.1.36
   NADP + (R)-3-Hydroxyacyl-CoA <-> H+ + NADPH + 3-Oxoacyl-CoA  (cytosol)
   Genes: NZ_JAMGSI010000002_1_277

2. 3_Hydroxybutyryl_CoA_reductase, EC 1.1.1.36
   NAD + M_3_Hydroxybutyryl_CoA <-> 2 H+ + NADH + Acetoacetyl-CoA  (cytosol)
   Genes: NZ_JAMGSI010000002_1_277

3. (R)-3-Hydroxybutanoyl-CoA:NADP+ oxidoreductase, EC 1.1.1.36
   H+ + NADPH + Acetoacetyl-CoA -> NADP + (R)-3-Hydroxybutanoyl-CoA  (cytosol)
   Genes: NZ_JAMGSI010000002_1_277

4. (S)-3-Hydroxybutanoyl-CoA:NADP+ oxidoreductase, EC 1.1.1.36
   2 H+ + NADPH + Acetoacetyl-CoA -> NADP + 3-Hydroxybutanoyl-CoA  (cytosol)
   Genes: NZ_JAMGSI010000002_1_277

5. (3R)-3-Hydroxyacyl-CoA:NADP+ oxidoreductase, EC 1.1.1.36
   H+ + NADPH + 3-Oxodecanoyl-CoA <-> NADP + (R)-Hydroxydecanoyl-CoA  (cytosol)
   Genes: NZ_JAMGSI010000002_1_277

6. (R)-Hydroxyacyl-CoA:NADP oxidoreductase, EC 1.1.1.36
   H+ + NADPH + 3-Oxododecanoyl-CoA <-> NADP + (R)-3-Hydroxydodecanoyl-CoA  (cytosol)
   Genes: NZ_JAMGSI010000002_1_277

7. (3R)-3-Hydroxyacyl-CoA:NADP+ oxidoreductase, EC 1.1.1.36
   H+ + NADPH + 3-Oxotetradecanoyl-CoA <-> NADP + (R)-3-hydroxytetradecanoyl-coa  (cytosol)
   Genes: NZ_JAMGSI010000002_1_277

8. (3R)-3-Hydroxyacyl-CoA:NADP+ oxidoreductase, EC 1.1.1.36
   H+ + NADPH + 3-Oxohexanoyl-CoA <-> NADP + (R)-Hydroxyhexanoyl-CoA  (cytosol)
   Genes: NZ_JAMGSI010000002_1_277

9. (3R)-3-Hydroxyacyl-CoA:NADP+ oxidoreductase, EC 1.1.1.36
   H+ + NADPH + 3-Oxooctanoyl-CoA <-> NADP + (R)-Hydroxyoctanoyl-CoA  (cytosol)
   Genes: NZ_JAMGSI010000002_1_277